Pathway: Cationic antimicrobial peptide (CAMP) resistance - Clostridium sp. MF28
KEGG pathway clom01503
Organism: Clostridium sp. MF28 (Prokaryotes > Bacteria > Clostridia > Clostridium)
The steps and any description are KEGG's general ones. This genome's genes are matched to them by orthology.
Only part of this genome's gene assignments is listed here.
Class: Human Diseases > Drug resistance: antimicrobial

[Interactions and regulation (reference wiring, genes placed by orthology)]
  AXY43_09870 [dltC] binds D-Alanine.

[Genes]
  AXY43_04060: hypothetical protein [K01448; EC 3.5.1.28]
  AXY43_26460: cell wall hydrolase [K01448; EC 3.5.1.28]
  AXY43_02270: efflux transporter periplasmic adaptor subunit [K03585]
  AXY43_09870: D-alanine--poly(phosphoribitol) ligase subunit 2 [K14188; EC 6.1.1.13]
